One subsystem of Chlamydomonas_reinhardtii_SEED_model (dengxiao01/model_contorl), a genome-scale metabolic model of Chlamydomonas reinhardtii: 9 reactions and 3 genes.
The model file names no subsystems; reactions are grouped by the subsystem or pathway that their identifiers have in BiGG, VMH, KEGG or MetaCyc, so a group may be only a fragment of its pathway.

1. acyl coenzyme A ligase d0, EC 6.2.1.3
   ATP + CoA + Myristic acid => PPi + AMP + H+ + Myristoyl-CoA  (stroma_0)
   Genes: Cre03.g182050.t1.2 or Cre13.g566650.t1.2 or Cre12.g507400.t1.2

2. acyl coenzyme A ligase r0, EC 6.2.1.3
   ATP + CoA + Myristic acid => PPi + AMP + H+ + Myristoyl-CoA  (endoplasmic_Reticulum_0)
   Genes: Cre03.g182050.t1.2 or Cre13.g566650.t1.2 or Cre12.g507400.t1.2

3. acyl coenzyme A ligase x0, EC 6.2.1.3
   ATP + CoA + Myristic acid => PPi + AMP + H+ + Myristoyl-CoA  (peroxisome_0)
   Genes: Cre03.g182050.t1.2 or Cre13.g566650.t1.2 or Cre12.g507400.t1.2

4. acyl coenzyme A ligase d0, EC 6.2.1.3
   ATP + CoA + ocdca => PPi + AMP + H+ + strcoa  (stroma_0)
   Genes: Cre03.g182050.t1.2 or Cre13.g566650.t1.2 or Cre12.g507400.t1.2

5. acyl coenzyme A ligase r0, EC 6.2.1.3
   ATP + CoA + ocdca => PPi + AMP + H+ + strcoa  (endoplasmic_Reticulum_0)
   Genes: Cre03.g182050.t1.2 or Cre13.g566650.t1.2 or Cre12.g507400.t1.2

6. acyl coenzyme A ligase x0, EC 6.2.1.3
   ATP + CoA + ocdca => PPi + AMP + H+ + strcoa  (peroxisome_0)
   Genes: Cre03.g182050.t1.2 or Cre13.g566650.t1.2 or Cre12.g507400.t1.2

7. acyl coenzyme A ligase d0, EC 6.2.1.3
   ATP + CoA + Docosanoate => PPi + AMP + H+ + Behenoyl-CoA  (stroma_0)
   Genes: Cre03.g182050.t1.2 or Cre13.g566650.t1.2 or Cre12.g507400.t1.2

8. acyl coenzyme A ligase r0, EC 6.2.1.3
   ATP + CoA + Docosanoate => PPi + AMP + H+ + Behenoyl-CoA  (endoplasmic_Reticulum_0)
   Genes: Cre03.g182050.t1.2 or Cre13.g566650.t1.2 or Cre12.g507400.t1.2

9. acyl coenzyme A ligase x0, EC 6.2.1.3
   ATP + CoA + Docosanoate => PPi + AMP + H+ + Behenoyl-CoA  (peroxisome_0)
   Genes: Cre03.g182050.t1.2 or Cre13.g566650.t1.2 or Cre12.g507400.t1.2

Genes: Cre03.g182050.t1.2, Cre13.g566650.t1.2, Cre12.g507400.t1.2

Subsystem: long-chain fatty acid activation